Nucleotide interconversion in Bacillus cereus W
Subsystem of AGORA2 Bacillus cereus W, a genome-scale metabolic model of Bacillus cereus W, version 2.01. It holds 67 reactions and 74 genes.

1. 2,3-Cyclic UMP 3-nucleotidohydrolase (23PDE2), EC 3.1.4.16
   2,3-cyclic UMP(1-) + H2O -> 3-UMP(2-) + H+  (cytosol)
   Genes: BCW_RS11290 or WP_000748664.1 or BCW_RS15315 or WP_001075248.1 or WP_001171055.1 or BCW_RS08930

2. 2,3-Cyclic CMP 3-nucleotidohydrolase (23PDE4), EC 3.1.4.16
   2,3-Cyclic CMP + H2O -> 3-cmp + H+  (cytosol)
   Genes: BCW_RS08930 or WP_001171055.1 or WP_001075248.1 or WP_000748664.1 or BCW_RS15315 or BCW_RS11290

3. 2,3-Cyclic AMP 3-nucleotidohydrolase (23PDE7), EC 3.1.4.16
   2,3-Cyclic AMP + H2O -> 3-AMP(2-) + H+  (cytosol)
   Genes: WP_000748664.1 or BCW_RS15315 or BCW_RS11290 or WP_001171055.1 or BCW_RS08930 or WP_001075248.1

4. 2,3-Cyclic GMP 3-nucleotidohydrolase (23PDE9), EC 3.1.4.16
   2,3-Cyclic GMP + H2O -> 3-GMP + H+  (cytosol)
   Genes: WP_001075248.1 or BCW_RS08930 or WP_001171055.1 or BCW_RS11290 or WP_000748664.1 or BCW_RS15315

5. Adenylate Kinase (ADK1), EC 2.7.4.3
   AMP + ATP <-> 2 ADP  (cytosol)
   Genes: WP_001048992.1 or BCW_RS26540

6. adenylate kinase (Inorganic triphosphate) (ADK2), EC 2.7.4.3
   AMP + triphosphate(5-) <-> ADP + Diphosphate  (cytosol)
   Genes: WP_001048992.1 or BCW_RS26540

7. Adenylate Cyclase (ADNCYC), EC 4.6.1.1
   ATP -> 3,5-cyclic AMP(1-) + Diphosphate  (cytosol)
   Genes: BCW_RS22030 or BCW_RS22030

8. ADPribose Diphosphatase (ADPRDP), EC 3.6.1.13
   ADPribose + H2O -> AMP + 2 H+ + alpha-D-Ribose 5-phosphate  (cytosol)
   Genes: WP_000438229.1 or BCW_RS15175 or WP_000216915.1

9. 3, 5-Bisphosphate Nucleotidase (BPNT), EC 3.1.3.7, 3.1.3.97
   H2O + adenosine 3,5-bismonophosphate(4-) -> AMP + phosphate  (cytosol)

10. ATPcytidine 5-Phosphotransferase (CYTDK1), EC 2.7.1.213, 2.7.1.48
   ATP + Cytidine -> ADP + CMP + H+  (cytosol)
   Genes: BCW_RS12455 or (WP_000106095.1 or WP_000537085.1 or BCW_RS01385 or BCW_RS01750 or WP_001982196.1)

11. cytidine kinase (GTP) (CYTDK2), EC 2.7.1.213, 2.7.1.48
   Cytidine + GTP -> CMP + GDP + H+  (cytosol)
   Genes: BCW_RS12455 or (WP_000106095.1 or BCW_RS01750 or BCW_RS01385 or WP_000537085.1 or WP_001982196.1)

12. Cytidylate Kinase (CMP) (CYTK1), EC 2.7.4.14, 2.7.4.25
   ATP + CMP <-> ADP + CDP  (cytosol)
   Genes: WP_000361264.1 or BCW_RS08830

13. Nucleoside-Diphosphate Kinase (ATP:CDP) (NDPK3), EC 2.7.4.6
   ATP + CDP <-> ADP + CTP  (cytosol)
   Genes: BCW_RS08740 or WP_000415887.1

14. ribonucleoside-triphosphate reductase (CTP) (RNTR3), EC 1.17.4.2
   CTP + Reduced thioredoxin -> dCTP + H2O + Oxidized thioredoxin  (cytosol)
   Genes: BCW_RS11715 or WP_000939611.1

15. Nucleoside-Diphosphate Kinase (ATP:dCDP) (NDPK7), EC 2.7.4.6
   ATP + dCDP <-> ADP + dCTP  (cytosol)
   Genes: BCW_RS08740 or WP_000415887.1

16. Ribonucleoside-Diphosphate Reductase (CDP) (RNDR3), EC 1.17.4.1
   CDP + Reduced thioredoxin -> dCDP + H2O + Oxidized thioredoxin  (cytosol)
   Genes: BCW_RS17545 and BCW_RS17565 and unknown gene

17. Cytidylate Kinase (dCMP) (CYTK2), EC 2.7.4.13, 2.7.4.14, 2.7.4.25
   ATP + dCMP <-> ADP + dCDP  (cytosol)
   Genes: WP_000361264.1 or BCW_RS08830

18. Deoxyuridine Kinase (ATP:Deoxyuridine) (DURIK1), EC 2.7.1.145, 2.7.1.21
   ATP + Deoxyuridine -> ADP + dUMP + H+  (cytosol)
   Genes: (BCW_RS26330 or WP_038357247.1) or WP_000380503.1

19. Thymidylate Synthase (TMDS), EC 2.1.1.45
   dUMP + 5,10-Methylenetetrahydrofolate -> 7,8-Dihydrofolate + dTMP  (cytosol)
   Genes: WP_000679592.1 or BCW_RS10220

20. DTMP Kinase (DTMPK), EC 2.7.4.12, 2.7.4.13, 2.7.4.9
   ATP + dTMP -> ADP + dTDP  (cytosol)
   Genes: BCW_RS23210 or WP_000677237.1

21. Nucleoside-Diphosphate Kinase (ATP:dTDP) (NDPK4), EC 2.7.4.6
   ATP + dTDP <-> ADP + dTTP  (cytosol)
   Genes: BCW_RS08740 or WP_000415887.1

22. ATP:dUMP Phosphotransferase (URIDK3), EC 3.2.1.18
   ATP + dUMP <-> ADP + dUDP  (cytosol)
   Genes: WP_001257738.1 or BCW_RS19980

23. Nucleoside-Diphosphate Kinase (ATP:dUDP) (NDPK6), EC 2.7.4.6
   ATP + dUDP <-> ADP + dUTP  (cytosol)
   Genes: BCW_RS08740 or WP_000415887.1

24. Deoxyuridine Phosphorylase (DURIPP), EC 2.4.2.1, 2.4.2.2, 2.4.2.3, 2.4.2.4
   Deoxyuridine + phosphate <-> 2-Deoxy-D-ribose 1-phosphate + uracil  (cytosol)
   Genes: (BCW_RS15135 or BCW_RS25620 or BCW_RS05085) or (BCW_RS15130 or BCW_RS06885 or WP_001983022.1 or WP_001243079.1) or (WP_001078446.1 or WP_000110707.1)

25. Guanylate Kinase (GMP:ATP) (GK1), EC 2.7.4.8
   ATP + GMP <-> ADP + GDP  (cytosol)
   Genes: (WP_001257738.1 or BCW_RS19980) or (WP_001257738.1 or BCW_RS19980)

26. GMP Reductase (GMPR), EC 1.7.1.7
   GMP + 2 H+ + NADPH -> IMP + NADP+ + Ammonium  (cytosol)
   Genes: BCW_RS21640

27. Adenylosuccinate Synthase (ADSS), EC 6.3.4.4
   L-aspartate + GTP + IMP -> N6-(1,2-Dicarboxyethyl)-AMP + GDP + 2 H+ + phosphate  (cytosol)
   Genes: BCW_RS21565 or WP_000100223.1

28. IMP Dehydrogenase (IMPD), EC 1.1.1.205
   H2O + IMP + NAD+ -> H+ + NADH + Xanthosine 5-phosphate  (cytosol)
   Genes: (BCW_RS23330 or BCW_RS20550) or WP_000264082.1

29. 5-Nucleotidase (XMP) (NTD10), EC 3.1.3.5
   H2O + Xanthosine 5-phosphate -> phosphate + xanthosine  (cytosol)
   Genes: BCW_RS00970 or BCW_RS15205

30. Purine-Nucleoside Phosphorylase (Xanthosine) (PUNP7), EC 2.4.2.-, 2.4.2.1
   phosphate + xanthosine <-> alpha-D-Ribose 1-phosphate + Xanthine  (cytosol)
   Genes: (BCW_RS05085 or BCW_RS25620 or BCW_RS15135) or (WP_001078446.1 or WP_000110707.1)

31. Purine-Nucleoside Phosphorylase (Adenosine) (PUNP1), EC 2.4.2.1
   Adenosine + phosphate <-> Adenine + alpha-D-Ribose 1-phosphate  (cytosol)
   Genes: (BCW_RS05085 or BCW_RS25620 or BCW_RS15135) or (WP_001078446.1 or WP_000110707.1)

32. adenine deaminase (ADD), EC 3.5.4.2
   Adenine + H2O + H+ -> Hypoxanthine + Ammonium  (cytosol)
   Genes: WP_001982465.1 or BCW_RS01640

33. Hypoxanthine:Oxygen Oxidoreductase (r0395), EC 1.17.3.2
   H2O + Hypoxanthine + O2 -> Hydrogen peroxide + Xanthine  (cytosol)
   Genes: WP_000939611.1

34. Xanthosine hydrolase (XTSNH), EC 3.2.2.8
   H2O + xanthosine -> D-ribose + Xanthine  (cytosol)
   Genes: BCW_RS02305 or WP_001125042.1 or WP_000029502.1 or BCW_RS04260 or BCW_RS09515 or WP_001983445.1 or BCW_RS11980

35. Guanosine Aminohydrolase (r1384), EC 3.5.4.15
   Guanosine + H2O + H+ <-> Ammonium + xanthosine  (cytosol)
   Genes: WP_000803978.1 or BCW_RS17255

36. Inosine hydrolase (INSH), EC 3.2.2.8
   H2O + Inosine -> Hypoxanthine + D-ribose  (cytosol)
   Genes: WP_001983445.1 or BCW_RS09515 or BCW_RS04260 or BCW_RS11980 or WP_000029502.1 or WP_001125042.1 or BCW_RS02305

37. Nucleoside-Diphosphate Kinase (ATP:GDP) (NDPK1), EC 2.7.4.6
   ATP + GDP <-> ADP + GTP  (cytosol)
   Genes: BCW_RS08740 or WP_000415887.1

38. Nucleoside-Diphosphate Kinase (ATP:DIDP) (NDPK10), EC 2.7.4.6
   ATP + dIDP <-> ADP + dITP(4-)  (cytosol)
   Genes: WP_000415887.1

39. Nucleoside-Diphosphate Kinase (ATP:UDP) (NDPK2), EC 2.7.4.6
   ATP + UDP <-> ADP + UTP  (cytosol)
   Genes: BCW_RS08740 or WP_000415887.1

40. CTP Synthase (NH3) (CTPS1), EC 6.3.4.2
   ATP + Ammonium + UTP -> ADP + CTP + 2 H+ + phosphate  (cytosol)
   Genes: (WP_000846585.1 or BCW_RS24075) or (BCW_RS06595 or WP_000412327.1)

41. UTPcytidine 5-phosphotransferase (CYTDK4), EC 2.7.1.48
   Cytidine + UTP -> CMP + H+ + UDP  (cytosol)
   Genes: BCW_RS12455 or (WP_000537085.1 or BCW_RS01385 or BCW_RS01750 or WP_001982196.1 or WP_000106095.1)

42. ribonucleoside-triphosphate reductase (UTP) (RNTR4), EC 1.17.4.2
   Reduced thioredoxin + UTP -> dUTP + H2O + Oxidized thioredoxin  (cytosol)
   Genes: BCW_RS11715 or WP_000939611.1

43. ATP:nucleoside-phosphate phosphotransferase (NPPH)
   ATP + Nucleoside phosphate <-> ADP + Nucleoside diphosphate  (cytosol)
   Genes: BCW_RS19980 or WP_001257738.1

44. 5-Nucleotidase (AMP) (NTD7), EC 3.1.3.5
   AMP + H2O -> Adenosine + phosphate  (cytosol)
   Genes: BCW_RS00970 or BCW_RS15205

45. Adenosine Kinase (ADNK1), EC 2.7.1.20, 2.7.1.74
   Adenosine + ATP -> ADP + AMP + H+  (cytosol)
   Genes: BCW_RS06850 or WP_000219304.1

46. 5-Nucleotidase (GMP) (NTD9), EC 3.1.3.5
   GMP + H2O -> Guanosine + phosphate  (cytosol)
   Genes: BCW_RS00970 or BCW_RS15205

47. Guanosine ribohydrolase (GNNUC), EC 3.2.2.1
   Guanosine + H2O -> Guanine + D-ribose  (cytosol)
   Genes: BCW_RS02305 or WP_001125042.1 or WP_000029502.1 or BCW_RS11980 or BCW_RS09515 or BCW_RS04260 or WP_001983445.1

48. Ribonucleoside-Diphosphate Reductase (ADP) (RNDR1), EC 1.17.4.1
   ADP + Reduced thioredoxin -> dADP + H2O + Oxidized thioredoxin  (cytosol)
   Genes: unknown gene and BCW_RS17545 and BCW_RS17565

49. guanylate kinase (GMPdATP) (GK2), EC 2.7.4.8
   dATP + GMP <-> dADP + GDP  (cytosol)
   Genes: WP_001257738.1 or BCW_RS19980

50. Nucleoside-Diphosphate Kinase (ATP:dADP) (NDPK8), EC 2.7.4.6
   ATP + dADP <-> ADP + dATP  (cytosol)
   Genes: BCW_RS08740 or WP_000415887.1

51. ATP:AMP Phosphotransferase Ec:2.7.4.11 (r0345)
   ATP + dAMP(2-) <-> ADP + dADP  (cytosol)
   Genes: BCW_RS26540 or WP_001048992.1

52. Ribonucleoside-Diphosphate Reductase (GDP) (RNDR2), EC 1.17.4.1
   GDP + Reduced thioredoxin -> dGDP + H2O + Oxidized thioredoxin  (cytosol)
   Genes: unknown gene and BCW_RS17565 and BCW_RS17545

53. Deoxyguanylate Kinase (dGMP:ATP) (DGK1), EC 2.7.4.12, 2.7.4.13, 2.7.4.8
   ATP + dGMP <-> ADP + dGDP  (cytosol)
   Genes: (WP_001257738.1 or BCW_RS19980) or (BCW_RS19980 or WP_001257738.1)

54. Nucleoside-Diphosphate Kinase (ATP:dGDP) (NDPK5), EC 2.7.4.6
   ATP + dGDP <-> ADP + dGTP  (cytosol)
   Genes: BCW_RS08740 or WP_000415887.1

55. Ribonucleoside-Diphosphate Reductase (UDP) (RNDR4), EC 1.17.4.1
   Reduced thioredoxin + UDP -> dUDP + H2O + Oxidized thioredoxin  (cytosol)
   Genes: BCW_RS17545 and BCW_RS17565 and unknown gene

56. ribonucleoside-triphosphate reductase (ATP) (RNTR1), EC 1.17.4.2
   ATP + Reduced thioredoxin -> dATP + H2O + Oxidized thioredoxin  (cytosol)
   Genes: BCW_RS11715 or WP_000939611.1

57. ribonucleoside-triphosphate reductase (GTP) (RNTR2), EC 1.17.4.2
   GTP + Reduced thioredoxin -> dGTP + H2O + Oxidized thioredoxin  (cytosol)
   Genes: BCW_RS11715 or WP_000939611.1

58. Sulfate Adenylyltransferase (SADT), EC 2.7.7.4
   ATP + H+ + sulfate -> 5-adenylyl sulfate(2-) + Diphosphate  (cytosol)
   Genes: BCW_RS17200

59. Adenylyl-Sulfate Kinase (ADSK), EC 2.7.1.25
   5-adenylyl sulfate(2-) + ATP -> ADP + H+ + Phosphoadenosine phosphosulfate  (cytosol)
   Genes: BCW_RS17195

60. Thymidine Kinase (ATP:Thymidine) (TMDK1), EC 2.7.1.145, 2.7.1.21
   ATP + Thymidine -> ADP + dTMP + H+  (cytosol)
   Genes: (WP_038357247.1 or BCW_RS26330) or WP_000380503.1

61. UMP Kinase (UMPK), EC 2.7.4.14, 2.7.4.22, 2.7.4.4
   ATP + UMP <-> ADP + UDP  (cytosol)
   Genes: (BCW_RS26540 or WP_001048992.1) or (WP_001257738.1 or BCW_RS19980)

62. ITPcytidine 5-phosphotransferase (CYTDK3), EC 2.7.4.14
   Cytidine + ITP(3-) -> CMP + H+ + IDP(3-)  (cytosol)
   Genes: BCW_RS08830 or WP_000361264.1

63. Nucleoside-Diphosphate Kinase (ATP:IDP) (NDPK9), EC 2.7.4.6
   ATP + IDP(3-) <-> ADP + ITP(3-)  (cytosol)
   Genes: BCW_RS08740 or WP_000415887.1

64. Deoxyadenosine Kinase (DADNK), EC 2.7.1.145, 2.7.1.74, 2.7.1.76
   ATP + 2-deoxyadenosine -> ADP + dAMP(2-) + H+  (cytosol)
   Genes: (BCW_RS23290 or BCW_RS23295) and (BCW_RS23295 or BCW_RS23290 or WP_000148227.1)

65. 5-Nucleotidase (dAMP) (NTD6), EC 3.1.3.5, 3.1.3.89
   dAMP(2-) + H2O -> 2-deoxyadenosine + phosphate  (cytosol)
   Genes: BCW_RS15205 or BCW_RS00970

66. 5-Nucleotidase (dGMP) (NTD8), EC 3.1.3.5, 3.1.3.89
   dGMP + H2O -> Deoxyguanosine + phosphate  (cytosol)
   Genes: BCW_RS00970 or BCW_RS15205

67. ATP:Deoxyguanosine 5-Phosphotransferase (r0456), EC 2.7.1.113
   ATP + Deoxyguanosine -> ADP + dGMP + H+  (cytosol)
   Genes: ((BCW_RS23295 or WP_000148227.1 or BCW_RS23290) and (BCW_RS23290 or BCW_RS23295)) or (WP_000148227.1 or BCW_RS23290 or BCW_RS23295)

Genes: BCW_RS11290, WP_000748664.1, BCW_RS15315, WP_001075248.1, WP_001171055.1, BCW_RS08930, WP_001982465.1, BCW_RS01640, WP_001048992.1, BCW_RS26540, BCW_RS22030, BCW_RS06850, WP_000219304.1, WP_000438229.1, BCW_RS15175, WP_000216915.1, BCW_RS17195, BCW_RS21565, WP_000100223.1, WP_000846585.1, BCW_RS24075, BCW_RS06595, WP_000412327.1, BCW_RS12455, WP_000106095.1, WP_000537085.1, BCW_RS01385, BCW_RS01750, WP_001982196.1, BCW_RS08830, WP_000361264.1, BCW_RS23290, BCW_RS23295, WP_000148227.1, WP_001257738.1, BCW_RS19980, BCW_RS23210, WP_000677237.1, BCW_RS26330, WP_038357247.1, WP_000380503.1, BCW_RS15135, BCW_RS25620, BCW_RS05085, BCW_RS15130, BCW_RS06885, WP_001983022.1, WP_001243079.1, WP_001078446.1, WP_000110707.1, BCW_RS21640, BCW_RS02305, WP_001125042.1, WP_000029502.1, BCW_RS11980, BCW_RS09515, BCW_RS04260, WP_001983445.1, BCW_RS23330, BCW_RS20550, WP_000264082.1, BCW_RS08740, WP_000415887.1, BCW_RS00970, BCW_RS15205, BCW_RS17545, BCW_RS17565, BCW_RS11715, WP_000939611.1, BCW_RS17200, WP_000679592.1, BCW_RS10220, WP_000803978.1, BCW_RS17255